filtered-Reactions.tbl (DriesClose/Validation-PaRMMoSaHN): L-ornithine biosynthesis II
Organism: an organism or community that the file does not name
3 reactions and 2 genes.

1. ATP:L-glutamate 5-phosphotransferase (rxn00179_c0), EC 2.7.2.11
   ATP + L-Glutamate ⇌ ADP + L-Glutamyl 5-phosphate  (cytosol)
   Genes: KMAKEL_19090

2. L-glutamate-5-semialdehyde:NADP+ 5-oxidoreductase (phosphorylating) (rxn02373_c0), EC 1.2.1.41
   H+ + NADPH + L-Glutamyl 5-phosphate → Phosphate + NADP + L-Glutamate5-semialdehyde  (cytosol)
   Genes: KMAKEL_19105

3. (S)-4-Amino-5-oxopentanoate:NADP+ 5-oxidoreductase (rxn02990_c0), EC 1.2.1.41
   NADPH + L-Glutamyl 1-phosphate → Phosphate + NADP + L-Glutamate1-semialdehyde  (cytosol)
   Genes: KMAKEL_19105